Pathway: Metabolic pathways - Acipenser ruthenus (sterlet) (part 4 of 14)
KEGG pathway arut01100
Organism: Acipenser ruthenus (sterlet) (Eukaryotes > Animals > Fishes > other Actinopterygii)
Genes are placed on KEGG's reference pathway by orthology. The organism may not use every step.

## Tetrahydrobiopterin biosynthesis, GTP => BH4 (module M00842, complete in this genome)
4. 2,5-Diamino-6-(5'-triphosphoryl-3',4'-trihydroxy-2'-oxopentyl)-amino-4-oxopyrimidine <=> 7,8-Dihydroneopterin 3'-triphosphate. 7,8-Dihydroneopterin 3'-triphosphate + H2O <=> 2,5-Diamino-6-(5'-triphosphoryl-3',4'-trihydroxy-2'-oxopentyl)-amino-4-oxopyrimidine (R04639, EC 3.5.4.16). Catalysed by GTP cyclohydrolase IA: gch2, 117408530, 117410406, gch1.
5. 7,8-Dihydroneopterin 3'-triphosphate <=> 6-Pyruvoyltetrahydropterin. 7,8-Dihydroneopterin 3'-triphosphate <=> 6-Pyruvoyltetrahydropterin + Triphosphate (R04286, EC 4.2.3.12). Catalysed by 6-pyruvoyltetrahydropterin/6-carboxytetrahydropterin synthase: pts (117423215).
6. 6-Pyruvoyltetrahydropterin <=> Tetrahydrobiopterin. Tetrahydrobiopterin + 2 NADP+ <=> 6-Pyruvoyltetrahydropterin + 2 NADPH + 2 H+ (R08208, EC 1.1.1.153). Catalysed by sepiapterin reductase: 117403601, 117403851.

## Pyrimidine deoxyribonucleotide biosynthesis, UDP => dTTP (module M00938, complete in this genome)
1. UDP <=> dUDP. Reaction R02018 (117405275, 117972644, 117394745, 117403249, 117410626, 117414183, 117964127, 117972104), as in step 7 of module M00053.
2. dUDP <=> dUTP. Reaction R02331 (117405620, 117407003, nme6, nme4, 117423585, 117423587, 117424533, 117424534, nme3, 117431785, ak9), as in step 8 of module M00053.
3. dUTP <=> dUMP. dUTP + H2O <=> dUMP + Diphosphate (R02100, EC 3.6.1.23). Catalysed by dUTP diphosphatase: 117428464, dut (117429409).
4. dUMP <=> dTMP. dUMP + 5,10-Methylenetetrahydrofolate <=> Dihydrofolate + dTMP (R02101, EC 2.1.1.45). Catalysed by thymidylate synthase: 117399227, 117435236.
5. dTMP <=> dTDP. ATP + dTMP <=> ADP + dTDP (R02094, EC 2.7.4.9). Catalysed by dTMP kinase: 117417158, 117423406.
6. dTDP <=> dTTP. ATP + dTDP <=> ADP + dTTP (R02093, EC 2.7.4.6). Catalysed by nucleoside-diphosphate kinase: 117405620, 117407003, nme6, nme4, 117423585, 117423587, 117424533, 117424534, nme3, 117431785; adenylate/nucleoside-diphosphate kinase: ak9.

## CMP-Neu5Ac/Neu5Gc biosynthesis, animals, UDP-GlcNAc => CMP-Neu5Ac => CMP-Neu5Gc (module M00955, complete in this genome)
1. UDP-N-acetyl-alpha-D-glucosamine <=> N-Acetyl-D-mannosamine. UDP-N-acetyl-alpha-D-glucosamine + H2O <=> N-Acetyl-D-mannosamine + UDP (R00414, EC 3.2.1.183). Catalysed by bifunctional UDP-N-acetylglucosamine 2-epimerase / N-acetylmannosamine kinase: 117408557, 117421398.
2. N-Acetyl-D-mannosamine <=> N-Acetyl-D-mannosamine 6-phosphate. ATP + N-Acetyl-D-mannosamine <=> ADP + N-Acetyl-D-mannosamine 6-phosphate (R02705, EC 2.7.1.60). Catalysed by bifunctional UDP-N-acetylglucosamine 2-epimerase / N-acetylmannosamine kinase: 117408557, 117421398.
3. N-Acetyl-D-mannosamine 6-phosphate <=> N-Acetylneuraminate 9-phosphate. N-Acetylneuraminate 9-phosphate + Orthophosphate <=> N-Acetyl-D-mannosamine 6-phosphate + Phosphoenolpyruvate + H2O (R04435, EC 2.5.1.56, 2.5.1.57). Catalysed by sialic acid synthase: nansa (117420829).
4. N-Acetylneuraminate 9-phosphate <=> N-Acetylneuraminate. N-Acetylneuraminate 9-phosphate + H2O <=> N-Acetylneuraminate + Orthophosphate (R01805, EC 3.1.3.29). Catalysed by N-acylneuraminate-9-phosphatase: nanp (117402227).
5. N-Acetylneuraminate <=> CMP-N-acetylneuraminate. CTP + N-Acetylneuraminate <=> Diphosphate + CMP-N-acetylneuraminate (R01117, EC 2.7.7.43). Catalysed by N-acylneuraminate/3-deoxy-D-glycero-D-galacto-nononate cytidylyltransferase: 117414820, 117419575.
6. CMP-N-acetylneuraminate <=> CMP-N-glycoloylneuraminate. CMP-N-acetylneuraminate + 2 Ferrocytochrome b5 + Oxygen + 2 H+ <=> CMP-N-glycoloylneuraminate + 2 Ferricytochrome b5 + H2O (R01115, EC 1.14.18.2). Catalysed by CMP-N-acetylneuraminate monooxygenase: 117973014.

## C19-Steroid hormone biosynthesis, pregnenolone => testosterone => dihydrotestosterone (module M00976, complete in this genome)
1. Pregnenolone <=> 17alpha-Hydroxypregnenolone. Reaction R03783 (117409034, cyp17a1), as in step 1 of module M00110.
2. 17alpha-Hydroxypregnenolone <=> Dehydroepiandrosterone. Reaction R08517 (117409034, cyp17a1), as in step 2 of module M00110.
3. Dehydroepiandrosterone <=> Androstenedione. Reaction R01837 (117406697, 117406856), as in step 3 of module M00110.
4. Androstenedione <=> Testosterone. Testosterone + NAD+ <=> Androstenedione + NADH + H+ (R01836, EC 1.1.1.239). Catalysed by 17beta-estradiol 17-dehydrogenase / 3alpha(17beta)-hydroxysteroid dehydrogenase (NAD+): 117424683, hsd17b2 (117425386). Alternatively: Testosterone + NADP+ <=> Androstenedione + NADPH + H+ (R01838, EC 1.1.1.64). Catalysed by testosterone 17beta-dehydrogenase (NADP+): 117411678, 117419279, 117968139.
5. Testosterone <=> Dihydrotestosterone. Dihydrotestosterone + NADP+ <=> Testosterone + NADPH + H+ (R02497, EC 1.3.1.22). Catalysed by 3-oxo-5-alpha-steroid 4-dehydrogenase 2: srd5a2a (117402459); 3-oxo-5-alpha-steroid 4-dehydrogenase 3 / polyprenol reductase: srd5a3 (117421513).

## C21-Steroid hormone biosynthesis, progesterone => cortisol/cortisone (module M00109, complete in this genome)
1. Progesterone <=> 17alpha-Hydroxyprogesterone. Progesterone + [Reduced NADPH---hemoprotein reductase] + Oxygen <=> 17alpha-Hydroxyprogesterone + [Oxidized NADPH---hemoprotein reductase] + H2O (R02211, EC 1.14.14.19). Catalysed by steroid 17alpha-monooxygenase / 17alpha-hydroxyprogesterone deacetylase: 117409034, cyp17a1.
2. 17alpha-Hydroxyprogesterone <=> 11-Deoxycortisol. 17alpha-Hydroxyprogesterone + [Reduced NADPH---hemoprotein reductase] + Oxygen <=> 11-Deoxycortisol + [Oxidized NADPH---hemoprotein reductase] + H2O (R03326, EC 1.14.14.16). Catalysed by steroid 21-monooxygenase: 117433933, 117964830.
3. 11-Deoxycortisol <=> Cortisol. 11-Deoxycortisol + 2 Reduced ferredoxin + Oxygen + 2 H+ <=> Cortisol + 2 Oxidized ferredoxin + H2O (R02843, EC 1.14.15.4). Catalysed by steroid 11beta-monooxygenase: 117395226, 117969833.
4. Cortisol <=> Cortisone. Cortisol + NAD+ <=> Cortisone + NADH + H+ (R02834, EC 1.1.1.-). Catalysed by corticosteroid 11-beta-dehydrogenase isozyme 2: 117424366, 117425367. Alternatively: Cortisol + NADP+ <=> Cortisone + NADPH + H+ (R02836, EC 1.1.1.146). Catalysed by corticosteroid 11-beta-dehydrogenase isozyme 1: 117401354, 117428859.

## Urea cycle (module M00029, complete in this genome)
1. Ammonia <=> Carbamoyl phosphate. 2 ATP + Ammonia + CO2 + H2O <=> 2 ADP + Orthophosphate + Carbamoyl phosphate (R00149, EC 6.3.4.16). Catalysed by carbamoyl-phosphate synthase (ammonia): cps1 (117412900).
2. Carbamoyl phosphate + L-Ornithine <=> L-Citrulline. Carbamoyl phosphate + L-Ornithine <=> Orthophosphate + L-Citrulline (R01398, EC 2.1.3.3). Catalysed by ornithine carbamoyltransferase: otc (117406676).
3. L-Citrulline + L-Aspartate <=> N-(L-Arginino)succinate. ATP + L-Citrulline + L-Aspartate <=> AMP + Diphosphate + N-(L-Arginino)succinate (R01954, EC 6.3.4.5). Catalysed by argininosuccinate synthase: 117396840, 117422644.
4. N-(L-Arginino)succinate <=> L-Arginine + Fumarate. N-(L-Arginino)succinate <=> Fumarate + L-Arginine (R01086, EC 4.3.2.1). Catalysed by argininosuccinate lyase: 117429351, 117430227.
5. L-Arginine <=> L-Ornithine + Urea. L-Arginine + H2O <=> L-Ornithine + Urea (R00551, EC 3.5.3.1). Catalysed by arginase: 117402368, 117422326, 117424457.

## Guanine ribonucleotide biosynthesis, IMP => GDP,GTP (module M00050, complete in this genome)
1. IMP <=> Xanthosine 5'-phosphate. IMP + NAD+ + H2O <=> Xanthosine 5'-phosphate + NADH + H+ (R01130, EC 1.1.1.205). Catalysed by IMP dehydrogenase: 117412321, 117415568, 117419930, 117970144.
2. Xanthosine 5'-phosphate <=> GMP. ATP + Xanthosine 5'-phosphate + Ammonia <=> AMP + Diphosphate + GMP (R01230, EC 6.3.5.2). Catalysed by GMP synthase (glutamine-hydrolysing): 117416495, 117423451. Alternatively: ATP + Xanthosine 5'-phosphate + L-Glutamine + H2O <=> AMP + Diphosphate + GMP + L-Glutamate (R01231, EC 6.3.5.2). Catalysed by GMP synthase (glutamine-hydrolysing): 117416495, 117423451.
3. GMP <=> GDP. ATP + GMP <=> ADP + GDP (R00332, EC 2.7.4.8). Catalysed by guanylate kinase: guk1a (117400587), 117435479.
4. GDP <=> GTP. ATP + GDP <=> ADP + GTP (R00330, EC 2.7.4.6). Catalysed by nucleoside-diphosphate kinase: 117405620, 117407003, nme6, nme4, 117423585, 117423587, 117424533, 117424534, nme3, 117431785; adenylate/nucleoside-diphosphate kinase: ak9.

## Pyrimidine ribonucleotide biosynthesis, UMP => UDP/UTP,CDP/CTP (module M00052, complete in this genome)
1. UMP <=> UDP. ATP + UMP <=> ADP + UDP (R00158, EC 2.7.4.14). Catalysed by UMP-CMP kinase: cmpk (117416620); UMP-CMP kinase 2, mitochondrial: cmpk2 (117402694).
2. UDP <=> UTP. ATP + UDP <=> ADP + UTP (R00156, EC 2.7.4.6). Catalysed by nucleoside-diphosphate kinase: 117405620, 117407003, nme6, nme4, 117423585, 117423587, 117424533, 117424534, nme3, 117431785; adenylate/nucleoside-diphosphate kinase: ak9.
3. UTP <=> CTP. ATP + UTP + Ammonia <=> ADP + Orthophosphate + CTP (R00571, EC 6.3.4.2). Catalysed by CTP synthase: 117413318, 117414145. Alternatively: ATP + UTP + L-Glutamine + H2O <=> ADP + Orthophosphate + CTP + L-Glutamate (R00573, EC 6.3.4.2). Catalysed by CTP synthase: 117413318, 117414145.
4. CTP <=> CDP. ATP + CDP <=> ADP + CTP (R00570, EC 2.7.4.6). Catalysed by nucleoside-diphosphate kinase: 117405620, 117407003, nme6, nme4, 117423585, 117423587, 117424533, 117424534, nme3, 117431785; adenylate/nucleoside-diphosphate kinase: ak9.

## C1-unit interconversion, eukaryotes (module M00141, complete in this genome)
1. Tetrahydrofolate <=> 5,10-Methylenetetrahydrofolate. 5,10-Methylenetetrahydrofolate + Glycine + H2O <=> Tetrahydrofolate + L-Serine (R00945, EC 2.1.2.1). Catalysed by glycine hydroxymethyltransferase: 117401100, 117966997, shmt1 (117973744).
2. 5,10-Methylenetetrahydrofolate <=> 5,10-Methenyltetrahydrofolate. 5,10-Methylenetetrahydrofolate + NADP+ <=> 5,10-Methenyltetrahydrofolate + NADPH (R01220, EC 1.5.1.5). Catalysed by methylenetetrahydrofolate dehydrogenase (NADP+) / methenyltetrahydrofolate cyclohydrolase / formyltetrahydrofolate synthetase: 117424974. Alternatively: 5,10-Methylenetetrahydrofolate + NAD+ <=> 5,10-Methenyltetrahydrofolate + NADH (R01218, EC 1.5.1.15). Catalysed by methylenetetrahydrofolate dehydrogenase(NAD+) / 5,10-methenyltetrahydrofolate cyclohydrolase: 117397875, 117408809, 117966071.
3. 5,10-Methenyltetrahydrofolate <=> 10-Formyltetrahydrofolate. 5,10-Methenyltetrahydrofolate + H2O <=> 10-Formyltetrahydrofolate + H+ (R01655, EC 3.5.4.9). Catalysed by methylenetetrahydrofolate dehydrogenase (NADP+) / methenyltetrahydrofolate cyclohydrolase / formyltetrahydrofolate synthetase: 117424974; methylenetetrahydrofolate dehydrogenase(NAD+) / 5,10-methenyltetrahydrofolate cyclohydrolase: 117397875, 117408809, 117966071.
4. 10-Formyltetrahydrofolate <=> Tetrahydrofolate. Tetrahydrofolate + Formate + ATP <=> ADP + Orthophosphate + 10-Formyltetrahydrofolate (R00943, EC 6.3.4.3). Catalysed by methylenetetrahydrofolate dehydrogenase (NADP+) / methenyltetrahydrofolate cyclohydrolase / formyltetrahydrofolate synthetase: 117424974; monofunctional C1-tetrahydrofolate synthase, mitochondrial: 117402512, mthfd1l (117410603).

## Catecholamine biosynthesis, tyrosine => dopamine => noradrenaline => adrenaline (module M00042, complete in this genome)
1. L-Tyrosine <=> 3,4-Dihydroxy-L-phenylalanine. L-Tyrosine + Oxygen <=> 3,4-Dihydroxy-L-phenylalanine + H2O (R00731, EC 1.14.18.1). Catalysed by tyrosinase: 117404921, 117405438, 117406512, 117414286, 117965811. Alternatively: Tetrahydrobiopterin + L-Tyrosine + Oxygen <=> 3,4-Dihydroxy-L-phenylalanine + Dihydrobiopterin + H2O (R01815, EC 1.14.16.2). Catalysed by tyrosine 3-monooxygenase: th2 (117415781), 117432410, 117435126.
2. 3,4-Dihydroxy-L-phenylalanine <=> Dopamine. 3,4-Dihydroxy-L-phenylalanine <=> Dopamine + CO2 (R02080, EC 4.1.1.28). Catalysed by aromatic-L-amino-acid/L-tryptophan decarboxylase: 117400633, 117435476.
3. Dopamine <=> L-Noradrenaline. Dopamine + 2 Ascorbate + Oxygen <=> L-Noradrenaline + 2 Monodehydroascorbate + H2O (R02535, EC 1.14.17.1). Catalysed by dopamine beta-monooxygenase: dbh (117422501).
4. L-Noradrenaline <=> L-Adrenaline. S-Adenosyl-L-methionine + L-Noradrenaline <=> S-Adenosyl-L-homocysteine + L-Adrenaline (R02533, EC 2.1.1.28). Catalysed by phenylethanolamine N-methyltransferase: 117435192.

## Coenzyme A biosynthesis, pantothenate => CoA (module M00120, complete in this genome)
1. Pantothenate <=> D-4'-Phosphopantothenate. ATP + Pantothenate <=> ADP + D-4'-Phosphopantothenate (R03018, EC 2.7.1.33). Catalysed by type II pantothenate kinase: 117408406, 117416053, 117418467, 117420808, 117431569.
2. D-4'-Phosphopantothenate <=> (R)-4'-Phosphopantothenoyl-L-cysteine. ATP + D-4'-Phosphopantothenate + L-Cysteine <=> AMP + Diphosphate + (R)-4'-Phosphopantothenoyl-L-cysteine (R04230, EC 6.3.2.51). Catalysed by phosphopantothenate---cysteine ligase (ATP): ppcs (117425455).
3. (R)-4'-Phosphopantothenoyl-L-cysteine <=> Pantetheine 4'-phosphate. (R)-4'-Phosphopantothenoyl-L-cysteine <=> Pantetheine 4'-phosphate + CO2 (R03269, EC 4.1.1.36). Catalysed by phosphopantothenoylcysteine decarboxylase: ppcdc (117427586), 117429764.
4. Pantetheine 4'-phosphate <=> Dephospho-CoA. ATP + Pantetheine 4'-phosphate <=> Diphosphate + Dephospho-CoA (R03035, EC 2.7.7.3). Catalysed by phosphopantetheine adenylyltransferase / dephospho-CoA kinase: coasy (117433282).
5. Dephospho-CoA <=> CoA. ATP + Dephospho-CoA <=> ADP + CoA (R00130, EC 2.7.1.24). Catalysed by dephospho-CoA kinase: dcakd (117434422); phosphopantetheine adenylyltransferase / dephospho-CoA kinase: coasy.

## Sphingosine biosynthesis (module M00099, complete in this genome)
1. Palmitoyl-CoA <=> 3-Dehydrosphinganine. Palmitoyl-CoA + L-Serine <=> 3-Dehydrosphinganine + CoA + CO2 (R01281, EC 2.3.1.50). Catalysed by serine palmitoyltransferase: 117400725, 117409385, sptlc3 (117410796), 117421846, 117963504.
2. 3-Dehydrosphinganine <=> Sphinganine. Sphinganine + NADP+ <=> 3-Dehydrosphinganine + NADPH + H+ (R02978, EC 1.1.1.102). Catalysed by 3-dehydrosphinganine reductase: 117394692, 117400511.
3. Sphinganine <=> Dihydroceramide. Acyl-CoA + Sphinganine <=> CoA + Dihydroceramide (R06517, EC 2.3.1.291, 2.3.1.297, 2.3.1.298, 2.3.1.299). Catalysed by sphingoid base N-stearoyltransferase: 117428976, 117966306; sphingoid base N-palmitoyltransferase: 117401105, 117404579, 117426584, 117433315, 117966995; very-long-chain ceramide synthase: 117428846, 117962556; very-long-chain ceramide synthase / ultra-long-chain ceramide synthase: 117427980, 117429295.
4. Dihydroceramide <=> N-Acylsphingosine. Dihydroceramide + 2 Ferrocytochrome b5 + Oxygen + 2 H+ <=> N-Acylsphingosine + 2 Ferricytochrome b5 + 2 H2O (R06519, EC 1.14.19.17). Catalysed by sphingolipid 4-desaturase/C4-monooxygenase: 117403287, 117410644, 117418134, 117422154.
5. N-Acylsphingosine <=> Sphingosine. N-Acylsphingosine + H2O <=> Fatty acid + Sphingosine (R01494, EC 3.5.1.23). Catalysed by alkaline ceramidase: 117401191, 117408780, 117421377, 117428912; acid ceramidase: asah1b (117408590); neutral ceramidase: asah2 (117415860).

## N-glycan precursor trimming (module M00073, complete in this genome)
1. (Glc)3 (GlcNAc)2 (Man)9 (Asn)1 <=> (Glc)2 (GlcNAc)2 (Man)9 (Asn)1. H2O + G00009 <=> beta-D-Glucose + G00171 (R05979, EC 3.2.1.106). Catalysed by mannosyl-oligosaccharide glucosidase: 117408679, 117420866.
2. (Glc)2 (GlcNAc)2 (Man)9 (Asn)1 <=> (Glc)1 (GlcNAc)2 (Man)9 (Asn)1. H2O + G00171 <=> D-Glucose + G00010 (R05980, EC 3.2.1.207). Catalysed by mannosyl-oligosaccharide alpha-1,3-glucosidase: 117398606, 117968522.
3. (Glc)1 (GlcNAc)2 (Man)9 (Asn)1 <=> (GlcNAc)2 (Man)9 (Asn)1. H2O + G00010 <=> D-Glucose + G00011 (R05981, EC 3.2.1.207). Catalysed by mannosyl-oligosaccharide alpha-1,3-glucosidase: 117398606, 117968522.
4. (GlcNAc)2 (Man)9 (Asn)1 <=> (GlcNAc)2 (Man)8 (Asn)1. H2O + G00011 <=> D-Mannose + G10694 (R06722, EC 3.2.1.209). Catalysed by endoplasmic reticulum Man9GlcNAc2 1,2-alpha-mannosidase: 117397023, 117962293.
5. (GlcNAc)2 (Man)8 (Asn)1 <=> (GlcNAc)2 (Man)5 (Asn)1. G10694 + 3 H2O <=> G00012 + 3 D-Mannose (R12479, EC 3.2.1.113). Catalysed by mannosyl-oligosaccharide alpha-1,2-mannosidase: 117402823, 117405132, 117406862, man1a1 (117411293), 117413980, 117963993.

## Keratan sulfate degradation (module M00079, complete in this genome)
1. Keratan sulfate <=> (Gal)2 (GlcNAc)2 (S)3. Reaction R07805. No gene is listed for this step.
2. (Gal)2 (GlcNAc)2 (S)3 <=> (Gal)2 (GlcNAc)2 (S)2. G01945 + H2O <=> G01977 + Sulfate (R07806, EC 3.1.6.4). Catalysed by N-acetylgalactosamine-6-sulfatase: galns (117425033).
3. (Gal)2 (GlcNAc)2 (S)2 <=> (Gal)1 (GlcNAc)2 (S)2. G01977 + H2O <=> G13073 + D-Galactose (R07807, EC 3.2.1.23). Catalysed by beta-galactosidase: glb1 (117394905).
4. (Gal)1 (GlcNAc)2 (S)2 <=> (Gal)1 (GlcNAc)2 (S)1. G13073 + H2O <=> G13074 + Sulfate (R07808, EC 3.1.6.14). Catalysed by N-acetylglucosamine-6-sulfatase: gnsa, 117419996.
5. (Gal)1 (GlcNAc)2 (S)1 <=> (Gal)1 (GlcNAc)1 (S)1. G13074 + H2O <=> G01391 + N-Acetyl-D-glucosamine (R07809, EC 3.2.1.52). Catalysed by hexosaminidase: 117403737, 117428298, hexa (117429045), 117973441.
- Alternative to steps 4-5: (Gal)1 (GlcNAc)2 (S)2 <=> (Gal)1 (GlcNAc)1 (S)1. G13073 + H2O <=> G01391 + N-Acetyl-D-glucosamine 6-sulfate (R07810, EC 3.2.1.52). Catalysed by hexosaminidase: 117403737, 117428298, hexa, 117973441.

## Molybdenum cofactor biosynthesis, GTP => molybdenum cofactor (module M00880, complete in this genome)
1. GTP <=> (8S)-3',8-Cyclo-7,8-dihydroguanosine 5'-triphosphate. GTP + S-Adenosyl-L-methionine + Reduced acceptor <=> (8S)-3',8-Cyclo-7,8-dihydroguanosine 5'-triphosphate + 5'-Deoxyadenosine + L-Methionine + Acceptor (R09394, EC 4.1.99.22). Catalysed by GTP 3',8-cyclase / cyclic pyranopterin monophosphate synthase: mocs1 (117403060).
2. (8S)-3',8-Cyclo-7,8-dihydroguanosine 5'-triphosphate <=> Precursor Z. (8S)-3',8-Cyclo-7,8-dihydroguanosine 5'-triphosphate + H2O <=> Precursor Z + Diphosphate (R11372, EC 4.6.1.17). Catalysed by GTP 3',8-cyclase / cyclic pyranopterin monophosphate synthase: mocs1.
3. Precursor Z <=> Molybdopterin. Precursor Z + 2 Thiocarboxy-[sulfur-carrier protein] <=> Molybdopterin + 2 Sulfur-carrier protein (R09395, EC 2.8.1.12). Catalysed by molybdopterin synthase catalytic subunit: 117403503, 117403817.
4. Molybdopterin <=> Adenylated molybdopterin. ATP + Molybdopterin <=> Diphosphate + Adenylated molybdopterin (R09726, EC 2.7.7.75). Catalysed by gephyrin: 117421522, 117422321.
5. Adenylated molybdopterin <=> Molybdoenzyme molybdenum cofactor. Adenylated molybdopterin + Molybdate <=> Molybdoenzyme molybdenum cofactor + AMP + H2O (R09735, EC 2.10.1.1). Catalysed by gephyrin: 117421522, 117422321.

## Guanine ribonucleotide degradation, GMP => Urate (module M00959, complete in this genome)
1. GMP <=> Guanosine. GMP + H2O <=> Guanosine + Orthophosphate (R01227, EC 3.1.3.5). Catalysed by 5'-nucleotidase: 117397890, 117402919, 117403507, 117403882, 117410691, 117413089, 117414032, nt5c2a, 117417896, 117418436, 117423126, 117432176, 117966131; 5'-nucleotidase: 117402404, 117410535.
2. Guanosine <=> Guanine. Guanosine + Orthophosphate <=> Guanine + alpha-D-Ribose 1-phosphate (R02147, EC 2.4.2.1). Catalysed by purine-nucleoside phosphorylase: 117398357, 117398895, 117421962, pnp6, 117433529, 117435561; purine-nucleoside/S-methyl-5'-thioadenosine phosphorylase / adenosine deaminase: lacc1.
3. Guanine <=> Xanthine. Guanine + H2O <=> Xanthine + Ammonia (R01676, EC 3.5.4.3). Catalysed by guanine deaminase: 117408960, gda (117421485).
4. Xanthine <=> Urate. Reaction R02103 (xdh), as in step 7 of module M00958. Alternatively: Reaction R02107 (xdh), as in step 7 of module M00958.

## Thyroid hormone biosynthesis, tyrosine => triiodothyronine/thyroxine (module M00043, complete in this genome)
1. L-Tyrosine <=> 3-Iodo-L-tyrosine. Hydroiodic acid + 3-Iodo-L-tyrosine <=> Iodine + L-Tyrosine (R03539, EC 1.11.1.8). Catalysed by thyroid peroxidase: tpo (117411246), epx (117432329).
2. 3-Iodo-L-tyrosine <=> 3,5-Diiodo-L-tyrosine. Hydroiodic acid + 3,5-Diiodo-L-tyrosine <=> 3-Iodo-L-tyrosine + Iodine (R03973, EC 1.11.1.8). Catalysed by thyroid peroxidase: tpo, epx.
3. 3,5-Diiodo-L-tyrosine <=> Triiodothyronine. 3-Iodo-L-tyrosine + 3,5-Diiodo-L-tyrosine + Hydrogen peroxide <=> Triiodothyronine + Dehydroalanine + 2 H2O (R03953, EC 1.11.1.8). Catalysed by thyroid peroxidase: tpo, epx.
4. From the product of step 2: 3,5-Diiodo-L-tyrosine <=> Thyroxine. 2 3,5-Diiodo-L-tyrosine + Hydrogen peroxide <=> Thyroxine + Dehydroalanine + 2 H2O (R03208, EC 1.11.1.8). Catalysed by thyroid peroxidase: tpo, epx.

## Methionine degradation (module M00035, complete in this genome)
1. L-Methionine <=> S-Adenosyl-L-methionine. Reaction R00177 (117397934, 117408803, mat2b, 117415190, 117418252, 117966061, 117973105), as in step 1 of module M00034.
2. S-Adenosyl-L-methionine <=> S-Adenosyl-L-homocysteine. S-Adenosyl-L-methionine + DNA cytosine <=> S-Adenosyl-L-homocysteine + 5-Methylcytosine in DNA (R04858, EC 2.1.1.37). Catalysed by DNA (cytosine-5)-methyltransferase 1: 117402080, 117966883; DNA (cytosine-5)-methyltransferase 3: 117402280, 117411349.
3. S-Adenosyl-L-homocysteine <=> L-Homocysteine. S-Adenosyl-L-homocysteine + H2O <=> Adenosine + L-Homocysteine (R00192, EC 3.13.2.1). Catalysed by adenosylhomocysteinase: 117415487, 117419799, 117423505, 117431750, 117433033, 117966033.
4. L-Serine + L-Homocysteine <=> L-Cystathionine. L-Serine + L-Homocysteine <=> L-Cystathionine + H2O (R01290, EC 4.2.1.22). Catalysed by cystathionine beta-synthase: cbsa (117406668).

## Adenine ribonucleotide biosynthesis, IMP => ADP,ATP (module M00049, complete in this genome)
1. IMP <=> N6-(1,2-Dicarboxyethyl)-AMP. GTP + IMP + L-Aspartate <=> GDP + Orthophosphate + N6-(1,2-Dicarboxyethyl)-AMP (R01135, EC 6.3.4.4). Catalysed by adenylosuccinate synthase: 117398507, 117402529, 117409944, 117410364, 117421877, adss2l (117970532).
2. N6-(1,2-Dicarboxyethyl)-AMP <=> AMP. N6-(1,2-Dicarboxyethyl)-AMP <=> Fumarate + AMP (R01083, EC 4.3.2.2). Catalysed by adenylosuccinate lyase: 117418846, 117969617.
3. AMP => ADP. ATP + AMP <=> 2 ADP (R00127, EC 2.7.4.3). Catalysed by adenylate kinase: 117396924, 117397014, 117400262, 117409352, 117414041, 117416627, ak4 (117416900), 117418295, 117422216, 117422659, 117968096, 117968113, 117968634, 117973106, 117973957; adenylate kinase: 117403624, 117973499; adenylate/nucleoside-diphosphate kinase: ak9. Alternatively: Nucleoside triphosphate + AMP <=> NDP + ADP (R00333, EC 2.7.4.10). Catalysed by nucleoside-triphosphate--adenylate kinase: 117408302, 117421039.
4. ADP <=> ATP. ATP + NDP <=> ADP + Nucleoside triphosphate (R00331, EC 2.7.4.6). Catalysed by nucleoside-diphosphate kinase: 117405620, 117407003, nme6, nme4, 117423585, 117423587, 117424533, 117424534, nme3, 117431785; adenylate/nucleoside-diphosphate kinase: ak9.

## Inositol phosphate metabolism, PI=> PIP2 => Ins(1,4,5)P3 => Ins(1,3,4,5)P4 (module M00130, complete in this genome)
1. 1-Phosphatidyl-D-myo-inositol <=> 1-Phosphatidyl-1D-myo-inositol 4-phosphate. ATP + 1-Phosphatidyl-D-myo-inositol <=> ADP + 1-Phosphatidyl-1D-myo-inositol 4-phosphate (R03361, EC 2.7.1.67). Catalysed by phosphatidylinositol 4-kinase A: 117426527, 117428554; phosphatidylinositol 4-kinase type 2: 117409636, pi4k2a (117414671), 117418480, 117420985; phosphatidylinositol 4-kinase B: 117395512, 117962940.
2. 1-Phosphatidyl-1D-myo-inositol 4-phosphate <=> 1-Phosphatidyl-D-myo-inositol 4,5-bisphosphate. ATP + 1-Phosphatidyl-1D-myo-inositol 4-phosphate <=> ADP + 1-Phosphatidyl-D-myo-inositol 4,5-bisphosphate (R03469, EC 2.7.1.68). Catalysed by 1-phosphatidylinositol-4-phosphate 5-kinase: 117395222, 117401243, 117409283, 117411706, 117428893, 117965171; phosphatidylinositol-4-phosphate 5-kinase-like protein 1: 117397017, 117422026.
3. 1-Phosphatidyl-D-myo-inositol 4,5-bisphosphate <=> D-myo-Inositol 1,4,5-trisphosphate. 1-Phosphatidyl-D-myo-inositol 4,5-bisphosphate + H2O <=> D-myo-Inositol 1,4,5-trisphosphate + 1,2-Diacyl-sn-glycerol (R03435, EC 3.1.4.11). Catalysed by phosphatidylinositol phospholipase C, gamma-1: 117394730, 117399853, 117420443, 117430821; phosphatidylinositol phospholipase C, delta: 117400561, 117408797, plcd3a (117435054), plcd1a (117435716); phosphatidylinositol phospholipase C, beta: 117398658, 117402388, 117402733, 117410730, 117411059, plcb2 (117422522), 117967866; phosphatidylinositol phospholipase C, gamma-2: 117424336, 117424596, 117425617; phosphatidylinositol phospholipase C, epsilon: 117415432, plce1 (117418489); phosphatidylinositol phospholipase C, zeta: 117414633, 117419716; phosphatidylinositol phospholipase C, eta: 117416654, 117423448, 117425631, 117426093.
4. D-myo-Inositol 1,4,5-trisphosphate <=> 1D-myo-Inositol 1,3,4,5-tetrakisphosphate. ATP + D-myo-Inositol 1,4,5-trisphosphate <=> ADP + 1D-myo-Inositol 1,3,4,5-tetrakisphosphate (R03433, EC 2.7.1.127). Catalysed by 1D-myo-inositol-triphosphate 3-kinase: 117397396, itpkb (117411618), 117416187, itpka (117422549).

## Inositol phosphate metabolism, Ins(1,3,4,5)P4 => Ins(1,3,4)P3 => myo-inositol (module M00131, complete in this genome)
1. 1D-myo-Inositol 1,3,4,5-tetrakisphosphate <=> 1D-myo-Inositol 1,3,4-trisphosphate. 1D-myo-Inositol 1,3,4,5-tetrakisphosphate + H2O <=> 1D-myo-Inositol 1,3,4-trisphosphate + Orthophosphate (R03430, EC 3.1.3.56). Catalysed by inositol polyphosphate 5-phosphatase INPP5A: 117397901, 117414695, 117417940, 117968940; inositol polyphosphate 5-phosphatase INPP5J/K: 117426663, 117427613, 117429843, 117430951.
2. 1D-myo-Inositol 1,3,4-trisphosphate <=> D-myo-Inositol 3,4-bisphosphate. 1D-myo-Inositol 1,3,4-trisphosphate + H2O <=> D-myo-Inositol 3,4-bisphosphate + Orthophosphate (R03427, EC 3.1.3.57). Catalysed by inositol polyphosphate 1-phosphatase: inpp1 (117400900), 117403754, 117427192.
3. D-myo-Inositol 3,4-bisphosphate <=> 1D-myo-Inositol 3-phosphate. D-myo-Inositol 3,4-bisphosphate + H2O <=> 1D-myo-Inositol 3-phosphate + Orthophosphate (R04372, EC 3.1.3.66). Catalysed by inositol polyphosphate-4-phosphatase: 117406148, inpp4aa (117406629), inpp4b (117409344), 117421560.
4. 1D-myo-Inositol 3-phosphate <=> myo-Inositol. 1D-myo-Inositol 3-phosphate + H2O <=> myo-Inositol + Orthophosphate (R01187, EC 3.1.3.25). Catalysed by myo-inositol-1(or 4)-monophosphatase: 117394168, 117399387, 117399741, impa2 (117400701).

## Glycosaminoglycan biosynthesis, linkage tetrasaccharide (module M00057, complete in this genome)
1. [Protein]-L-serine <=> (Xyl)1 (Ser)1. UDP-D-xylose + [Protein]-L-serine <=> UDP + G00154 (R05925, EC 2.4.2.26). Catalysed by protein xylosyltransferase: 117418263, xylt2 (117423509), 117431041.
2. (Xyl)1 (Ser)1 <=> (Gal)1 (Xyl)1 (Ser)1. UDP-D-galactose + G00154 <=> UDP + G00155 (R05926, EC 2.4.1.133). Catalysed by xylosylprotein 4-beta-galactosyltransferase: 117412848, 117431368.
3. (Gal)1 (Xyl)1 (Ser)1 <=> (Gal)2 (Xyl)1 (Ser)1. UDP-D-galactose + G00155 <=> UDP + G00156 (R05927, EC 2.4.1.134). Catalysed by galactosylxylosylprotein 3-beta-galactosyltransferase: 117425319, 117972756.
4. (Gal)2 (Xyl)1 (Ser)1 <=> (Gal)2 (GlcA)1 (Xyl)1 (Ser)1. UDP-D-glucuronate + G00156 <=> UDP + G00157 (R05928, EC 2.4.1.135). Catalysed by galactosylgalactosylxylosylprotein 3-beta-glucuronosyltransferase 3: 117398626, 117969046.

## Melatonin biosynthesis, animals, tryptophan => serotonin => melatonin (module M00037, complete in this genome)
1. L-Tryptophan <=> 5-Hydroxy-L-tryptophan. Tetrahydrobiopterin + L-Tryptophan + Oxygen <=> 5-Hydroxy-L-tryptophan + Dihydrobiopterin + H2O (R01814, EC 1.14.16.4). Catalysed by tryptophan 5-monooxygenase: 117415915, 117419550, 117432389, tph1a (117434745).
2. 5-Hydroxy-L-tryptophan <=> Serotonin. 5-Hydroxy-L-tryptophan <=> Serotonin + CO2 (R02701, EC 4.1.1.28). Catalysed by aromatic-L-amino-acid/L-tryptophan decarboxylase: 117400633, 117435476.
3. Serotonin <=> N-Acetylserotonin. Acetyl-CoA + Serotonin <=> CoA + N-Acetylserotonin (R02911, EC 2.3.1.87). Catalysed by arylalkylamine N-acetyltransferase: 117418367, aanat1 (117423197), 117424323, aanat2 (117431354).
4. N-Acetylserotonin <=> Melatonin. S-Adenosyl-L-methionine + N-Acetylserotonin <=> S-Adenosyl-L-homocysteine + Melatonin (R03130, EC 2.1.1.4). Catalysed by acetylserotonin O-methyltransferase: asmt (117406496), asmt2 (117420733).

## Histidine degradation, histidine => N-formiminoglutamate => glutamate (module M00045, complete in this genome)
1. L-Histidine <=> Urocanate. L-Histidine <=> Urocanate + Ammonia (R01168, EC 4.3.1.3). Catalysed by histidine ammonia-lyase: 117414605, hal (117419437), 117420091.
2. Urocanate <=> 4-Imidazolone-5-propanoate. 4-Imidazolone-5-propanoate <=> Urocanate + H2O (R02914, EC 4.2.1.49). Catalysed by urocanate hydratase: 117412358, 117964117.
3. 4-Imidazolone-5-propanoate <=> N-Formimino-L-glutamate. 4-Imidazolone-5-propanoate + H2O <=> N-Formimino-L-glutamate (R02288, EC 3.5.2.7). Catalysed by imidazolonepropionase: amdhd1 (117414689).
4. N-Formimino-L-glutamate <=> N-Formyl-L-glutamate. Reaction R02286. No gene is listed for this step.
5. N-Formyl-L-glutamate <=> L-Glutamate. Reaction R00525. No gene is listed for this step.
- Alternative to steps 4-5: N-Formimino-L-glutamate <=> L-Glutamate. 5-Formiminotetrahydrofolate + L-Glutamate <=> Tetrahydrofolate + N-Formimino-L-glutamate (R02287, EC 2.1.2.5). Catalysed by glutamate formiminotransferase / formiminotetrahydrofolate cyclodeaminase: ftcd (117412309).

## Glycine cleavage system (module M00621, complete in this genome)
1. Glycine + Lipoylprotein <=> [Protein]-S8-aminomethyldihydrolipoyllysine + CO2 (R03425, EC 1.4.4.2). Catalysed by glycine cleavage system P protein (glycine dehydrogenase): 117409562, 117411679.
2. [Protein]-S8-aminomethyldihydrolipoyllysine + Tetrahydrofolate <=> Dihydrolipoylprotein + 5,10-Methylenetetrahydrofolate + Ammonia (R04125, EC 2.1.2.10). Catalysed by glycine cleavage system T protein (aminomethyltransferase): 117411868, 117962420.
3. Dihydrolipoylprotein <=> Lipoylprotein. Dihydrolipoylprotein + NAD+ <=> Lipoylprotein + NADH + H+ (R03815, EC 1.8.1.4). Catalysed by dihydrolipoyl dehydrogenase: 117414892, 117419633.
4. From the substrate of step 2: Glycine + Tetrahydrofolate <=> Ammonia + 5,10-Methylenetetrahydrofolate. Glycine + Tetrahydrofolate + NAD+ <=> 5,10-Methylenetetrahydrofolate + Ammonia + CO2 + NADH + H+ (R01221, EC 1.4.1.27). Catalysed by glycine cleavage system P protein (glycine dehydrogenase): 117409562, 117411679; dihydrolipoyl dehydrogenase: 117414892, 117419633; glycine cleavage system T protein (aminomethyltransferase): 117411868, 117962420; glycine cleavage system H protein: 117424729, gcshb (117425421).

## Galactose degradation, Leloir pathway, galactose => alpha-D-glucose-1P (module M00632, complete in this genome)
1. D-Galactose <=> alpha-D-Galactose (R10619, EC 5.1.3.3). Catalysed by aldose 1-epimerase: galm (117410506), 117972495.
2. alpha-D-Galactose <=> alpha-D-Galactose 1-phosphate. ATP + alpha-D-Galactose <=> ADP + alpha-D-Galactose 1-phosphate (R01092, EC 2.7.1.6). Catalysed by galactokinase: galk1 (117423740).
3. alpha-D-Galactose 1-phosphate + UDP-glucose <=> UDP-alpha-D-galactose + D-Glucose 1-phosphate. UDP-glucose + alpha-D-Galactose 1-phosphate <=> D-Glucose 1-phosphate + UDP-alpha-D-galactose (R00955, EC 2.7.7.12). Catalysed by UDPglucose--hexose-1-phosphate uridylyltransferase: galt (117420872).
4. UDP-alpha-D-galactose <=> UDP-glucose. UDP-glucose <=> UDP-alpha-D-galactose (R00291, EC 5.1.3.2). Catalysed by UDP-glucose 4-epimerase: 117413354, 117414199.

## Sulfoglycolipids biosynthesis, ceramide/1-alkyl-2-acylglycerol => sulfatide/seminolipid (module M00067, complete in this genome)
1. N-Acylsphingosine <=> Galactosylceramide. UDP-alpha-D-galactose + N-Acylsphingosine <=> UDP + Galactosylceramide (R01500, EC 2.4.1.47). Catalysed by ceramide galactosyltransferase: 117409393.
